AGORA 1.03 Cellulosimicrobium cellulans J36: Propanoate metabolism
Organism: Cellulosimicrobium cellulans J36
11 reactions and 10 genes.

1. Acetoacetyl Coenzyme A:Acetate Coa-Transferase (AACOAT), EC 6.2.1.16
   acetoacetate + ATP + Coenzyme A -> Acetoacetyl-CoA + AMP + Diphosphate  (cytosol)
   Genes: (g.216424.CDS.2387 or g.216424.CDS.2947 or g.216424.CDS.1313 or g.216424.CDS.3200) and unknown gene

2. 2-Oxobutanoate formate lyase (OBTFL), EC 2.3.1, 2.3.1.54
   2-Oxobutanoate + Coenzyme A -> Formate + Propanoyl-CoA  (cytosol)
   Genes: unknown gene

3. 2-Methylcitrate Synthase (MCITS), EC 2.3.3.5
   Water + Oxaloacetate + Propanoyl-CoA -> 2-methylcitrate(3-) + Coenzyme A + proton  (cytosol)

4. 2-methylcitrate dehydratase (MCITD), EC 4.2.1.79
   2-methylcitrate(3-) -> (Z)-but-2-ene-1,2,3-tricarboxylate + Water  (cytosol)
   Genes: g.216424.CDS.2941

5. 2-methylisocitrate dehydratase (MICITD)
   (Z)-but-2-ene-1,2,3-tricarboxylate + Water -> (2S,3R)-3-hydroxybutane-1,2,3-tricarboxylate  (cytosol)

6. methylisocitrate lyase (MCITL2), EC 4.1.3.30
   (2S,3R)-3-hydroxybutane-1,2,3-tricarboxylate <-> pyruvate + Succinate  (cytosol)
   Genes: g.216424.CDS.2642

7. Malonyl CoA pyruvate carboxytransferase (MALCOAPYRCT)
   Malonyl-CoA + pyruvate <-> Acetyl-CoA + Oxaloacetate  (cytosol)
   Genes: g.216424.CDS.636

8. S 2 Methyl 3 oxopropanoyl CoA pyruvate carboxyltransferase (PYRCT)
   (S)-methylmalonyl-CoA(5-) + pyruvate <-> Oxaloacetate + Propanoyl-CoA  (cytosol)
   Genes: g.216424.CDS.636

9. Phosphate acetyltransferase (PTA2), EC 2.3.1.222, 2.3.1.8
   hydrogenphosphate + Propanoyl-CoA -> Coenzyme A + Propanoyl phosphate  (cytosol)
   Genes: g.216424.CDS.1715

10. Propionate kinase (PPAKr), EC 2.7.2.15
   ADP + Propanoyl phosphate <-> ATP + propionate  (cytosol)
   Genes: g.216424.CDS.1121

11. Acetate Coenzyme A Ligase (ADP-Forming) (ACCOAL), EC 6.2.1.13
   ATP + Coenzyme A + propionate -> ADP + hydrogenphosphate + Propanoyl-CoA  (cytosol)
   Genes: g.216424.CDS.566 and unknown gene